Model Exported from COBRA Toolbox (ashi198/GSMM_internship): Streptomycin biosynthesis
Organism: an organism or community that the file does not name
9 reactions and 16 genes.

- ATP + D-Glucose <=> ADP + D-Glucose 6-phosphate in the unknownCompartment1. ATP:D-glucose 6-phosphotransferase, encoded by WP_102296918.1 or WP_102295245.1 or WP_017106117.1. Included by getKEGGModelForOrganism (using HMMs)
- D-Glucose 1-phosphate <=> D-Glucose 6-phosphate in the unknownCompartment1. alpha-D-glucose 1,6-phosphomutase, encoded by WP_102295986.1 or WP_102298925.1 or WP_235800504.1. Included by getKEGGModelForOrganism (using HMMs)
- H2O + 1D-myo-Inositol 3-phosphate <=> Orthophosphate + myo-Inositol in the unknownCompartment1. 1D-myo-inositol 3-phosphate phosphohydrolase, encoded by WP_065105027.1. Included by getKEGGModelForOrganism (using HMMs)
- NAD+ + myo-Inositol <=> NADH + H+ + 2,4,6/3,5-Pentahydroxycyclohexanone in the unknownCompartment1. myo-Inositol:NAD+ 2-oxidoreductase, encoded by WP_102299199.1. Included by getKEGGModelForOrganism (using HMMs)
- H2O + Streptomycin 6-phosphate <=> Orthophosphate + Streptomycin in the unknownCompartment1. Streptomycin-6-phosphate phosphohydrolase, encoded by WP_102299588.1. Included by getKEGGModelForOrganism (using HMMs)
- D-Glucose 1-phosphate + dTTP <=> Diphosphate + dTDP-glucose in the unknownCompartment1. dTTP:alpha-D-glucose-1-phosphate thymidylyltransferase, encoded by WP_102295390.1 or WP_029222948.1. Included by getKEGGModelForOrganism (using HMMs)
- dTDP-glucose <=> H2O + dTDP-4-oxo-6-deoxy-D-glucose in the unknownCompartment1. dTDPglucose 4,6-hydro-lyase, encoded by WP_102298683.1 or WP_157936709.1 or WP_225998353.1. Included by getKEGGModelForOrganism (using HMMs)
- dTDP-4-oxo-6-deoxy-D-glucose <=> dTDP-4-dehydro-beta-L-rhamnose in the unknownCompartment1. dTDP-4-dehydro-6-deoxy-alpha-D-glucose 3,5-epimerase;, encoded by WP_102295393.1 or WP_102295396.1. Included by getKEGGModelForOrganism (using HMMs)
- NADP+ + dTDP-L-rhamnose <=> NADPH + H+ + dTDP-4-dehydro-beta-L-rhamnose in the unknownCompartment1. dTDP-beta-L-rhamnose:NADP+ 4-oxidoreductase;, encoded by WP_102295393.1. Included by getKEGGModelForOrganism (using HMMs)

Genes: WP_102296918.1, WP_102295245.1, WP_017106117.1, WP_102299199.1, WP_065105027.1, WP_102299588.1, WP_102295390.1, WP_029222948.1, WP_102295393.1, WP_102298683.1, WP_157936709.1, WP_225998353.1, WP_102295396.1, WP_102295986.1, WP_102298925.1, WP_235800504.1